One subsystem of SRR9274944.asm1 (Gibbons-Lab/2021_microbiome_course_data), a genome-scale metabolic model of an organism or community that the file does not name: 8 reactions and 2 genes.
The model file names no subsystems; reactions are grouped by the subsystem or pathway that their identifiers have in BiGG, VMH, KEGG or MetaCyc, so a group may be only a fragment of its pathway.

- H2O + NADH -> (R)-NADHX in the cytosol. NADH hydratase, encoded by k141_28_243 (can also be spontaneous).
- Adenosine 5'-(3-{5-[(2S)-5-carbamoyl-2-hydroxy-3,4-dihydropyridin-1-yl]-5-deoxy-?-D-ribofuranosyl} dihydrogen diphosphate) <-> (R)-NADHX in the cytosol. NADHX epimerase, encoded by k141_18_176.
- H2O + NADH -> Adenosine 5'-(3-{5-[(2S)-5-carbamoyl-2-hydroxy-3,4-dihydropyridin-1-yl]-5-deoxy-?-D-ribofuranosyl} dihydrogen diphosphate) in the cytosol. NADH hydratase, encoded by k141_28_243 (can also be spontaneous).
- ADP + Adenosine 5'-(3-{5-[(2S)-5-carbamoyl-2-hydroxy-3,4-dihydropyridin-1-yl]-5-deoxy-?-D-ribofuranosyl} dihydrogen diphosphate) -> AMP + H+ + NADH + Phosphate in the cytosol. NADHX dehydratase, encoded by k141_18_176.
- H2O + NADPH -> (R)-NADPHX in the cytosol. NADPH hydratase, encoded by k141_28_243 (can also be spontaneous).
- (R)-NADPHX <-> (S)-NADPHX in the cytosol. NADPHX epimerase, encoded by k141_18_176.
- ADP + (S)-NADPHX -> AMP + H+ + NADPH + Phosphate in the cytosol. NADPHX dehydratase, encoded by k141_18_176.
- H2O + NADPH -> (S)-NADPHX in the cytosol. NADPH hydratase, encoded by k141_28_243 (can also be spontaneous).

Genes: k141_28_243, k141_18_176

Subsystem: Metabolite Repair